One subsystem of AGORA2 Staphylococcus lugdunensis HKU09 01, a genome-scale metabolic model of Staphylococcus lugdunensis HKU09 01, version 2.01: 35 reactions and 42 genes.

- H2O + Salicin 6-phosphate → 2-(Hydroxymethyl)phenol + D-Glucose 6-phosphate in the cytosol. 6-phospho-beta-glucosidase (EC 3.2.1.86), encoded by g.3016.peg.1170. MetaNetX MNXR68225.
- D-Glucose 6-phosphate ⇌ beta-D-glucose 6-phosphate in the cytosol. alpha-D-Glucose 6-phosphate ketol-isomerase (EC 5.3.1.9), encoded by g.3016.peg.832. MetaNetX MNXR69084.
- beta-D-glucose 6-phosphate ⇌ D-Fructose 6-phosphate in the cytosol. beta-D-Glucose 6-phosphate ketol-isomerase (EC 5.3.1.9), encoded by g.3016.peg.832. MetaNetX MNXR82946.
- ATP + D-Fructose 6-phosphate → ADP + D-Fructose 1,6-bisphosphate + H+ in the cytosol. Phosphofructokinase (EC 2.7.1.11), encoded by 698737.3.1169_22.peg. MetaNetX MNXR102507.
- D-Fructose 1,6-bisphosphate ⇌ Dihydroxyacetone phosphate + Glyceraldehyde 3-phosphate in the cytosol. Fructose-Bisphosphate Aldolase (EC 4.1.2.13), encoded by 698737.3.380_4.peg or 698737.3.881_5.peg. Rhea 14732; KEGG R01068; MetaNetX MNXR99459.
- Dihydroxyacetone phosphate ⇌ Glyceraldehyde 3-phosphate in the cytosol. Triose-Phosphate Isomerase (EC 5.3.1.1), encoded by 698737.3.1992_45.peg. KEGG R01015; MetaNetX MNXR104918.
- Glyceraldehyde 3-phosphate + NAD+ + phosphate ⇌ 3-Phospho-D-glyceroyl phosphate + H+ + NADH in the cytosol. Glyceraldehyde-3-Phosphate Dehydrogenase (EC 1.2.1.12, 1.2.1.59), encoded by 698737.3.1994_11.peg. Rhea 10303; KEGG R01061; MetaNetX MNXR100040.
- 3-Phospho-D-glyceroyl phosphate + H2O → 3-Phospho-D-glycerate + H+ + phosphate in the cytosol. Acylphosphatase (EC 3.6.1.7), encoded by g.3016.peg.770. KEGG R01515; MetaNetX MNXR95410.
- 3-Phospho-D-glycerate + ATP ⇌ 3-Phospho-D-glyceroyl phosphate + ADP in the cytosol. Phosphoglycerate Kinase (EC 2.7.2.3), encoded by 698737.3.1993_30.peg. Rhea 14804; KEGG R01512; MetaNetX MNXR102538.
- 3-Phospho-D-glyceroyl phosphate ⇌ 2,3-bisphosphonato-D-glycerate(5-) + H+ in the cytosol. Diphosphoglyceromutase (EC 5.4.2.4), encoded by g.3016.peg.1131. MetaNetX MNXR97765.
- Glyceraldehyde 3-phosphate + NADP+ + phosphate ⇌ 3-Phospho-D-glyceroyl phosphate + H+ + NADPH in the cytosol. D-Glyceraldehyde-3-phosphate:NADP+ oxidoreductase(phosphorylating) (EC 1.2.1.13, 1.2.1.59), encoded by 698737.3.1179_15.peg or 698737.3.986_12.peg. MetaNetX MNXR50925.
- D-Glycerate 2-phosphate ⇌ 3-Phospho-D-glycerate in the cytosol. Phosphoglycerate Mutase (EC 5.4.2.1, 5.4.2.11, 5.4.2.12), encoded by 698737.3.1991_34.peg or 698737.3.569_33.peg. Rhea 15904; KEGG R01518; MetaNetX MNXR102547.
- D-Fructose 1,6-bisphosphate + H2O → D-Fructose 6-phosphate + phosphate in the cytosol. Fructose-Bisphosphatase (EC 3.1.3.11), encoded by 698737.3.483_9.peg. MetaNetX MNXR99465.
- D-Glucose 6-phosphate ⇌ D-Fructose 6-phosphate in the cytosol. Glucose-6-Phosphate Isomerase (EC 5.3.1.9), encoded by 698737.3.1834_27.peg. MetaNetX MNXR102535.
- D-Glucose 1-phosphate ⇌ D-Glucose 6-phosphate in the cytosol. Phosphoglucomutase (EC 5.4.2.2, 5.4.2.5, 5.4.2.8), no gene assigned. KEGG R08639; MetaNetX MNXR102548.
- H2O + Salicin 6-phosphate → 2-(Hydroxymethyl)phenol + beta-D-glucose 6-phosphate in the cytosol. Salicin 6 phosphate glucohydrolase (EC 3.2.1.86), encoded by g.3016.peg.1170 or g.3016.peg.1170. MetaNetX MNXR54928.
- Arbutin 6-phosphate + H2O → D-Glucose 6-phosphate + Hydroquinone in the cytosol. Arbutin 6-phosphate glucohydrolase (EC 3.2.1.86), encoded by g.3016.peg.1170. MetaNetX MNXR80352.
- Arbutin 6-phosphate + H2O → beta-D-glucose 6-phosphate + Hydroquinone in the cytosol. Arbutin 6-phosphate glucohydrolase (EC 3.2.1.86), encoded by g.3016.peg.1170 or g.3016.peg.1170. MetaNetX MNXR79708.
- Ethanol + NAD+ ⇌ Acetaldehyde + H+ + NADH in the cytosol. alcohol dehydrogenase (ethanol) (EC 1.1.1.1, 1.1.1.71), encoded by g.3016.peg.1147 or g.3016.peg.1147. Rhea 25293; KEGG R00754; MetaNetX MNXR95725.
- Acetaldehyde + H2O + NAD+ → Acetate + 2 H+ + NADH in the cytosol. Aldehyde Dehydrogenase (Acetaldehyde, NAD) (EC 1.2.1.3, 1.2.1.5), encoded by g.3016.peg.2218 or g.3016.peg.2050. Rhea 25297; KEGG R00710; MetaNetX MNXR95749.
- Acetate + ATP + CoA → Acetyl-CoA + AMP + Diphosphate in the cytosol. Acetyl Coenzyme A Synthetase (EC 6.2.1.1), encoded by g.3016.peg.981. Rhea 23179; KEGG R00235; MetaNetX MNXR95413.
- S-Acetyldihydrolipoamide + CoA ⇌ Acetyl-CoA + dihydrolipoamide in the cytosol. pyruvate dehydrogenase (dihydrolipoamide) reversible (EC 2.3.1.12), encoded by g.3016.peg.316 or g.3016.peg.1679. MetaNetX MNXR55828.
- dihydrolipoamide + NAD+ → H+ + lipoamide + NADH in the cytosol. pyruvate dehydrogenase (dihydrolipoamide dehydrogenase) (EC 1.8.1.4), encoded by g.3016.peg.29 or g.3016.peg.30 or (g.3016.peg.1782 or g.3016.peg.1872) or (g.3016.peg.1461 or g.3016.peg.1124). MetaNetX MNXR55548.
- Acetaldehyde + Thiamine diphosphate ⇌ Hydroxy ethyl Thiamin diphosphate in the cytosol. Thiamin diphosphate carboxylase, encoded by g.3016.peg.1012 or g.3016.peg.1012. MetaNetX MNXR73687.
- D-Glyceraldehyde + H2O + NAD+ → D-glycerate + 2 H+ + NADH in the cytosol. aldehyde dehydrogenase D glyceraldehyde NAD, encoded by g.3016.peg.2218 or g.3016.peg.2050.
- 6-Phospho-beta-D-glucosyl-(1,4)-D-glucose + H2O → D-Glucose 6-phosphate + D-glucose in the cytosol. 6-phospho-beta-glucosidase (EC 3.2.1.86), encoded by g.3016.peg.1170 or g.3016.peg.1170. MetaNetX MNXR93692.
- beta D-glucose ⇌ D-glucose in the cytosol. aldose 1-epimerase (glucose), reversible (EC 5.1.3.3), encoded by g.3016.peg.2022. MetaNetX MNXR93728.
- ATP + D-glucose → ADP + D-Glucose 6-phosphate + H+ in the cytosol. Hexokinase (D-Glucose:ATP) (EC 2.7.1.1, 2.7.1.2), encoded by 698737.3.peg.1306. Rhea 17828; KEGG R00299; MetaNetX MNXR100612.
- D-Glycerate 2-phosphate ⇌ H2O + Phosphoenolpyruvate in the cytosol. Enolase (EC 4.2.1.11), encoded by 698737.3.1990_3.peg. Rhea 10167; KEGG R00658; MetaNetX MNXR97932.
- ADP + H+ + Phosphoenolpyruvate → ATP + Pyruvate in the cytosol. Pyruvate Kinase (EC 2.7.1.40), encoded by 698737.3.1170_36.peg. Rhea 18160; KEGG R00200; MetaNetX MNXR103371.
- L-lactate + NAD+ ⇌ H+ + NADH + Pyruvate in the cytosol. L-Lactate Dehydrogenase (EC 1.1.1.27), encoded by (g.3016.peg.1164 or g.3016.peg.1612) or (g.3016.peg.1164 or g.3016.peg.1612). Rhea 23447; KEGG R00703; MetaNetX MNXR101040.
- ATP + phosphate + Pyruvate → AMP + H+ + Phosphoenolpyruvate + Diphosphate in the cytosol. Pyruvate,phosphate dikinase. (EC 2.7.9.1), encoded by g.3016.peg.1545. MetaNetX MNXR4389.
- ATP + D-Fructose 1-phosphate → ADP + D-Fructose 1,6-bisphosphate + H+ in the cytosol. fructose-1-phosphate kinase (EC 2.7.1.56), encoded by 698737.3.peg.2072. MetaNetX MNXR2301.
- ATP + beta D-glucose → ADP + beta-D-glucose 6-phosphate + H+ in the cytosol. ATPD-glucose 6-phosphotransferase (EC 2.7.1.1), encoded by g.3016.peg.392. MetaNetX MNXR5673.
- ATP + D-Tagatose 6-phosphate → ADP + H+ + D-Tagatose 1,6-biphosphate in the cytosol. Phosphofructokinase (EC 2.7.1.11), encoded by (g.3016.peg.1875 and g.3016.peg.2170) or g.3016.peg.75 or g.3016.peg.1726. MetaNetX MNXR4173.

Subsystem: Glycolysis/gluconeogenesis